One subsystem of SRR9275330.asm1 (Gibbons-Lab/2021_microbiome_course_data), a genome-scale metabolic model of an organism or community that the file does not name: 3 reactions and 3 genes.
The model file names no subsystems; reactions are grouped by the subsystem or pathway that their identifiers have in BiGG, VMH, KEGG or MetaCyc, so a group may be only a fragment of its pathway.

1. 1,3-propanediol dehydrogenase, EC 1.1.1.202
   3-Hydroxypropanal + H+ + NADH ⇌ 1,3-Propanediol + NAD+  (cytosol)
   Genes: k141_39_26

2. Fumarate reductase / succinate dehydrogenase (irreversible) (periplasmic, membrane potential dissipating)
   2 H+ [periplasm] + Menaquinone 8 [cytosol] + Succinate [cytosol] → Fumarate [cytosol] + 2 H+ [cytosol] + Menaquinol 8 [cytosol]
   Genes: k141_58_28

3. Pyruvate,phosphate dikinase., EC 2.7.9.1
   ATP + Phosphate + Pyruvate → AMP + H+ + Phosphoenolpyruvate + Diphosphate  (cytosol)
   Genes: k141_30_160

Genes: k141_39_26, k141_58_28, k141_30_160

Subsystem: Central Metabolism